Lactobacillus sp. HMSC075D02 (Tjmoutinho/Lactobacillus): Phenylalanine, tyrosine and tryptophan biosynthesis
Organism: Lactobacillus sp. HMSC075D02
6 reactions and 7 genes.
The model file names no subsystems; reactions are grouped by the subsystem or pathway that their identifiers have in BiGG, VMH, KEGG or MetaCyc, so a group may be only a fragment of its pathway.

- Oxaloacetate + Pretyrosine ⇌ L-Aspartate + Prephenate in the cytosol. L-arogenate:2-oxoglutarate aminotransferase (EC 2.6.1.57, 2.6.1.78), encoded by 1739469_._3_._peg_._2963 or 1739469_._3_._peg_._3096.
- Anthranilate + PRPP → PPi + H+ + N-5-phosphoribosyl-anthranilate in the cytosol. N-(5-Phospho-D-ribosyl)anthranilate:pyrophosphate phosphoribosyl-transferase (EC 2.4.2.18), encoded by 1739469_._3_._peg_._985.
- N-5-phosphoribosyl-anthranilate ⇌ 1-(2-carboxyphenylamino)-1-deoxyribulose 5-phosphate in the cytosol. N-(5-Phospho-beta-D-ribosyl)anthranilate ketol-isomerase (EC 5.3.1.24), encoded by 1739469_._3_._peg_._987.
- H+ + 1-(2-carboxyphenylamino)-1-deoxyribulose 5-phosphate → H2O + CO2 + Indoleglycerol phosphate in the cytosol. 1-(2-Carboxyphenylamino)-1-deoxy-D-ribulose-5-phosphate carboxy-lyase(cyclizing) (EC 4.1.1.48), encoded by 1739469_._3_._peg_._986.
- Indoleglycerol phosphate ⇌ Glyceraldehyde3-phosphate + indol in the cytosol. (1S,2R)-1-C-(indol-3-yl)glycerol 3-phosphate D-glyceraldehyde-3-phosphate-lyase (EC 4.1.2.8, 4.2.1.20), encoded by 1739469_._3_._peg_._988 and 1739469_._3_._peg_._989.
- L-Serine + indol → H2O + L-Tryptophan in the cytosol. L-serine hydro-lyase (adding indole; L-tryptophan-forming) (EC 4.2.1.122, 4.2.1.20), encoded by 1739469_._3_._peg_._988 and 1739469_._3_._peg_._989.